Phenylobacterium-zucineum (paromita98/RECONSTRUCTION-OF-GENOME-SCALE-METABOLIC-MODEL): SO4ASSIM-PWY2
Organism: Phenylobacterium zucineum
10 reactions and 2 genes.

1. ATP:sulfate adenylyltransferase (rxn00379_c0), EC 2.7.7.4
   ATP + Sulfate <=> PPi + APS  (cytosol)
   Genes: NC_011144_1_2565279_2566178 and NC_011144_1_2566181_2568061

2. ATP:adenylylsulfate 3'-phosphotransferase (rxn00361_c0), EC 2.7.1.25
   ATP + APS => H+ + ADP + 3-phosphoadenylylsulfate  (cytosol)
   Genes: NC_011144_1_2566181_2568061

3. 3'-Phospho-5'-adenylyl sulfate 3'-phosphohydrolase (rxn00360_c0), EC 3.1.3.7
   H2O + 3-phosphoadenylylsulfate => Phosphate + APS  (cytosol)

4. adenosine 3',5'-bisphosphate,sulfite:oxidized-thioredoxin oxidoreductase (3'-phosphoadenosine-5'-phosphosulfate -forming) (rxn05239_c0), EC 1.8.4.8
   3-phosphoadenylylsulfate + trdrd => H+ + Adenosine 3-5-bisphosphate + Sulfite + trdox  (cytosol)

5. Adenosine 3',5'-bisphosphate 3'-phosphohydrolase (rxn00137_c0), EC 3.1.3.7
   H2O + Adenosine 3-5-bisphosphate => Phosphate + AMP  (cytosol)

6. hydrogen-sulfide:NADP+ oxidoreductase (rxn00623_c0), EC 1.8.1.2
   3 H+ + 3 NADPH + Sulfite => 3 H2O + 3 NADP + H2S  (cytosol)

7. phosphoadenylyl-sulfate reductase (glutaredoxin) (rxn09069_c0), EC 1.8.4.8
   3-phosphoadenylylsulfate + glutaredoxin (reduced) => H+ + Adenosine 3-5-bisphosphate + Sulfite + glutaredoxin (oxidized)  (cytosol)

8. Hydrogen selenide:NADP+ oxidoreductase (rxn02570_c0), EC 1.8.1.2
   3 H2O + 4 NADP + Selenide <=> 2 H+ + 4 NADPH + Selenite  (cytosol)

9. ATP:selenate adenylyltransferase (rxn03373_c0), EC 2.7.7.4
   ATP + Selenate => H+ + PPi + Adenylylselenate  (cytosol)
   Genes: NC_011144_1_2565279_2566178 and NC_011144_1_2566181_2568061

10. ATP:adenylylsulfate 3'-phosphotransferase (rxn03372_c0), EC 2.7.1.25
   ATP + Adenylylselenate => H+ + ADP + 3'-Phosphoadenylylselenate  (cytosol)
   Genes: NC_011144_1_2566181_2568061

Genes: NC_011144_1_2566181_2568061, NC_011144_1_2565279_2566178